# Cardiolipin Biosynthesis CL(22:5(4Z,7Z,10Z,13Z,16Z)/18:2(9Z,12Z)/22:5(4Z,7Z,10Z,13Z,16Z)/22:6(4Z,7Z,10Z,13Z,16Z,19Z)) (SMP0029940, PW030817)

Organism: Homo sapiens
Category: Metabolic

## Summary
Cardiolipin (CL) is an important component of the inner mitochondrial membrane where it constitutes about 20% of the total lipid composition. It is essential for the optimal function of numerous enzymes that are involved in mitochondrial energy metabolism. (Wikipedia) Cardiolipin biosynthesis occurs mainly in the mitochondria, but there also exists an alternative synthesis route for CDP-diacylglycerol that takes place in the endoplasmic reticulum. This second route may supplement this pathway. All membrane-localized enzymes are coloured dark green in the image. First, dihydroxyacetone phosphate (or glycerone phosphate) from glycolysis is used by the cytosolic enzyme glycerol-3-phosphate dehydrogenase [NAD(+)] to synthesize sn-glycerol 3-phosphate. Second, the mitochondrial outer membrane enzyme glycerol-3-phosphate acyltransferase esterifies an acyl-group to the sn-1 position of sn-glycerol 3-phosphate to form 1-acyl-sn-glycerol 3-phosphate (lysophosphatidic acid or LPA). Third, the enzyme 1-acyl-sn-glycerol-3-phosphate acyltransferase converts LPA into phosphatidic acid (PA or 1,2-diacyl-sn-glycerol 3-phosphate) by esterifying an acyl-group to the sn-2 position of the glycerol backbone. PA is then transferred to the inner mitochondrial membrane to continue cardiolipin synthesis. Fourth, magnesium-dependent phosphatidate cytidylyltransferase catalyzes the conversion of PA into CDP-diacylglycerol. Fifth, CDP-diacylglycerol--glycerol-3-phosphate 3-phosphatidyltransferase synthesizes phosphatidylglycerophosphate (PGP). Sixth, phosphatidylglycerophosphatase and protein-tyrosine phosphatase dephosphorylates PGP to form phosphatidylglycerol (PG). Last, cardiolipin synthase catalyzes the synthesis of cardiolipin by transferring a phosphatidyl group from a second CDP-diacylglycerol to PG. It requires a divalent metal cation cofactor.

## Steps
1. NADH + Dihydroxyacetone phosphate + Hydrogen Ion => NAD + Glycerol 3-phosphate; enzyme: Glycerol-3-phosphate dehydrogenase [NAD(+)], cytoplasmic (GPD1)
2. Osbondoyl-CoA + Glycerol 3-phosphate => Coenzyme A + LPA(22:5(4Z,7Z,10Z,13Z,16Z)/0:0); enzyme: Glycerol-3-phosphate acyltransferase 1, mitochondrial (GPAM)
3. Linoleoyl-CoA + LPA(22:5(4Z,7Z,10Z,13Z,16Z)/0:0) => PA(22:5(4Z,7Z,10Z,13Z,16Z)/18:2(9Z,12Z)) + Coenzyme A; enzyme: 1-acyl-sn-glycerol-3-phosphate acyltransferase epsilon (AGPAT5)
4. PA(22:5(4Z,7Z,10Z,13Z,16Z)/18:2(9Z,12Z)) + Cytidine triphosphate => CDP-DG(22:5(4Z,7Z,10Z,13Z,16Z)/18:2(9Z,12Z)) + Pyrophosphate; enzyme: Phosphatidate cytidylyltransferase 2 (CDS2); EC 2.7.7.41
5. CDP-DG(22:5(4Z,7Z,10Z,13Z,16Z)/18:2(9Z,12Z)) + Glycerol 3-phosphate => Cytidine monophosphate + PGP(22:5(4Z,7Z,10Z,13Z,16Z)/18:2(9Z,12Z)); enzyme: CDP-diacylglycerol--glycerol-3-phosphate 3-phosphatidyltransferase, mitochondrial (PGS1); EC 2.7.8.5
6. Water + PGP(22:5(4Z,7Z,10Z,13Z,16Z)/18:2(9Z,12Z)) => PG(22:5(4Z,7Z,10Z,13Z,16Z)/18:2(9Z,12Z)) + Phosphate; enzyme: Phosphatidylglycerophosphatase and protein-tyrosine phosphatase 1 (PTPMT1)
7. PG(22:5(4Z,7Z,10Z,13Z,16Z)/18:2(9Z,12Z)) + CDP-DG(22:5(4Z,7Z,10Z,13Z,16Z)/22:6(4Z,7Z,10Z,13Z,16Z,19Z)) => Cytidine monophosphate + CL(22:5(4Z,7Z,10Z,13Z,16Z)/18:2(9Z,12Z)/22:5(4Z,7Z,10Z,13Z,16Z)/22:6(4Z,7Z,10Z,13Z,16Z,19Z)); enzyme: Cardiolipin synthase (CRLS1)

## Linked pathways
Glycolysis via Dihydroxyacetone phosphate

## Proteins
Phosphatidate cytidylyltransferase 2 (CDS2, O95674); Cardiolipin synthase (CRLS1, Q9UJA2); CDP-diacylglycerol--glycerol-3-phosphate 3-phosphatidyltransferase, mitochondrial (PGS1, Q32NB8); Glycerol-3-phosphate acyltransferase 1, mitochondrial (GPAM, Q9HCL2); Glycerol-3-phosphate dehydrogenase [NAD(+)], cytoplasmic (GPD1, P21695); Phosphatidylglycerophosphatase and protein-tyrosine phosphatase 1 (PTPMT1, Q8WUK0); 1-acyl-sn-glycerol-3-phosphate acyltransferase epsilon (AGPAT5, Q9NUQ2)

## Metabolites
CDP-DG(22:5(4Z,7Z,10Z,13Z,16Z)/18:2(9Z,12Z)); CDP-DG(22:5(4Z,7Z,10Z,13Z,16Z)/22:6(4Z,7Z,10Z,13Z,16Z,19Z)); CL(22:5(4Z,7Z,10Z,13Z,16Z)/18:2(9Z,12Z)/22:5(4Z,7Z,10Z,13Z,16Z)/22:6(4Z,7Z,10Z,13Z,16Z,19Z)); Coenzyme A; Cytidine monophosphate; Cytidine triphosphate; Dihydroxyacetone phosphate; Glycerol 3-phosphate; Hydrogen Ion; LPA(22:5(4Z,7Z,10Z,13Z,16Z)/0:0); Linoleoyl-CoA; NAD; NADH; Osbondoyl-CoA; PA(22:5(4Z,7Z,10Z,13Z,16Z)/18:2(9Z,12Z)); PG(22:5(4Z,7Z,10Z,13Z,16Z)/18:2(9Z,12Z)); PGP(22:5(4Z,7Z,10Z,13Z,16Z)/18:2(9Z,12Z)); Phosphate; Pyrophosphate; Water

## References
PMID 16678169, PMID 21173190, PMID 22409430, PMID 18238778, PMID 16460752, PMID 24549054, PMID 7772607, PMID 14702039, PMID 17974005